AGORA2 Salmonella enterica subsp enterica serovar Agona str 33 A 05: NAD metabolism
Organism: Salmonella enterica subsp enterica serovar Agona str 33 A 05
20 reactions and 30 genes.

1. L-aspartate oxidase (ASPO1), EC 1.4.3.16
   L-aspartate + Water + O2 -> Hydrogen peroxide + Ammonium + Oxaloacetate  (cytosol)
   Genes: WP_000989185.1 or SA33_RS23435
   MetaNetX MNXR81763

2. L-aspartate oxidase (ASPO5), EC 1.4.3.16
   L-aspartate + Fumarate -> proton + Iminoaspartate + Succinate  (cytosol)

3. quinolinate synthase (QULNS), EC 4.1.99.-
   Dihydroxyacetone phosphate + Iminoaspartate -> 2 Water + hydrogenphosphate + quinolinate(2-)  (cytosol)
   Genes: 1265616.3.3952.peg
   MetaNetX MNXR84092

4. Nicotinate-Nucleotide Diphosphorylase (Carboxylating) (NNDPR), EC 2.4.2.19
   2 proton + 5-Phospho-alpha-D-ribose 1-diphosphate + quinolinate(2-) -> Carbon dioxide + Nicotinate D-ribonucleotide + Diphosphate  (cytosol)
   Genes: 1265616.3.442.peg
   Rhea 12736; KEGG R03348; MetaNetX MNXR101980

5. Nicotinate-Nucleotide Adenylyltransferase (NNATr), EC 2.7.7.1, 2.7.7.18
   ATP + proton + Nicotinate D-ribonucleotide -> Deamino-NAD+ + Diphosphate  (cytosol)
   Genes: 1265616.3.1992_4.peg
   Rhea 22863; KEGG R03005; MetaNetX MNXR101978

6. NAD synthase (nh3) (NADS1), EC 6.3.1.5, 6.3.5.1
   ATP + Deamino-NAD+ + Ammonium -> AMP + proton + Nicotinamide adenine dinucleotide + Diphosphate  (cytosol)
   Genes: 1265616.3.2458.peg
   Rhea 21191; KEGG R00189; MetaNetX MNXR101897

7. NAD Synthase (Glutamine-Hydrolysing) (NADS2), EC 6.3.5.1
   ATP + Deamino-NAD+ + L-glutamine + Water -> AMP + L-glutamate + proton + Nicotinamide adenine dinucleotide + Diphosphate  (cytosol)
   Genes: WP_000970051.1
   Rhea 24387; KEGG R00257; MetaNetX MNXR97678

8. Nicotinate-nucleotide dimethylbenzimidazole phosphoribosyltransferase (NNDMBRT), EC 2.4.2.21
   5,6-Dimethylbenzimidazole + Nicotinate D-ribonucleotide -> N1-(5-Phospho-alpha-D-ribosyl)-5,6-dimethylbenzimidazole + proton + Nicotinate  (cytosol)
   Genes: SA33_RS19665 or WP_001193986.1
   MetaNetX MNXR3837

9. NAPRTase (NAPRT), EC 2.4.2.11
   proton + Nicotinate + 5-Phospho-alpha-D-ribose 1-diphosphate -> Nicotinate D-ribonucleotide + Diphosphate  (cytosol)
   Genes: WP_000191407.1 or SA33_RS17480
   MetaNetX MNXR101910

10. Nicotinate D-Ribonucleotide Phosphohydrolase (NT5C), EC 3.1.3.-, 3.1.3.5
   Water + Nicotinate D-ribonucleotide -> Nicotinate D-ribonucleoside + hydrogenphosphate  (cytosol)
   Genes: SA33_RS16500 or SA33_RS25720 or SA33_RS21485
   Rhea 30938; KEGG R03346; MetaNetX MNXR102027

11. nucleotide phosphatase (NP1_r), EC 2.4.2.1
   proton + Nicotinate + alpha-D-Ribose 1-phosphate <-> Nicotinate D-ribonucleoside + hydrogenphosphate  (cytosol)
   Genes: SA33_RS25415 or (WP_001119748.1 or WP_000224864.1)
   MetaNetX MNXR3856

12. L-aspartate oxidase (ASPO6), EC 1.4.3.16
   L-aspartate + O2 -> Hydrogen peroxide + proton + Iminoaspartate  (cytosol)
   Genes: 1265616.3.3700.peg
   MetaNetX MNXR81767

13. NAD Kinase (NADK), EC 2.7.1.23
   ATP + Nicotinamide adenine dinucleotide -> ADP + proton + Nicotinamide adenine dinucleotide phosphate  (cytosol)
   Genes: SA33_RS07020
   Rhea 18632; KEGG R00104; MetaNetX MNXR101882

14. NAD kinase (dTTP) (NADK2), EC 2.7.1.23
   dTTP + Nicotinamide adenine dinucleotide -> dTDP + proton + Nicotinamide adenine dinucleotide phosphate  (cytosol)
   Genes: SA33_RS07020
   MetaNetX MNXR94325

15. NADP phosphatase (NADPPPS), EC 3.1.3.-, 3.1.3.1, 3.1.3.2
   Water + Nicotinamide adenine dinucleotide phosphate -> Nicotinamide adenine dinucleotide + hydrogenphosphate  (cytosol)
   Genes: WP_000830109.1

16. nicotinamide-nucleotide adenylyltransferase (NMNAT), EC 2.7.7.1, 2.7.7.18
   ATP + proton + NMN -> Nicotinamide adenine dinucleotide + Diphosphate  (cytosol)
   Genes: SA33_RS25460 or SA33_RS15805
   Rhea 21363; KEGG R00137; MetaNetX MNXR95841

17. NMN phosphatase (NMNPH), EC 3.1.3.2
   ADP + proton + NMN -> ATP + N-Ribosylnicotinamide  (cytosol)
   Genes: SA33_RS25460 or SA33_RS25775
   MetaNetX MNXR4644

18. Purine-Nucleoside Phosphorylase (PNP), EC 2.4.2.-, 2.4.2.1
   hydrogenphosphate + N-Ribosylnicotinamide <-> proton + Nicotinamide + alpha-D-Ribose 1-phosphate  (cytosol)
   Genes: SA33_RS25415 or SA33_RS21050 or (WP_001119748.1 or WP_000224864.1)
   KEGG R02294; MetaNetX MNXR103048

19. nicotinamidase (NNAM), EC 3.5.1.19
   Water + Nicotinamide -> Nicotinate + Ammonium  (cytosol)
   Genes: SA33_RS17985
   MetaNetX MNXR83458

20. NAD(P) transhydrogenase (B-specific) (THD1), EC 1.6.1.1
   Nicotinamide adenine dinucleotide + Nicotinamide adenine dinucleotide phosphate - reduced <-> Nicotinamide adenine dinucleotide - reduced + Nicotinamide adenine dinucleotide phosphate  (cytosol)
   Genes: (WP_001120791.1 or SA33_RS21415) or SA33_RS08835 or (SA33_RS08830 or WP_000014056.1)
   MetaNetX MNXR3771